One subsystem of bin33.mdl (vicru93/Community-scale-metabolic-modelling-in-AD), a genome-scale metabolic model of an organism or community that the file does not name: 39 reactions and 13 genes.
The model file names no subsystems; reactions are grouped by the subsystem or pathway that their identifiers have in BiGG, VMH, KEGG or MetaCyc, so a group may be only a fragment of its pathway.

reaction | equation | compartment | EC | gene rule | PMID
1-tetradecanoyl-sn-glycerol 3-phosphate O-acyltransferase (n-C14:0) | H+ + Myristoyl-ACP + 1-tetradecanoyl-sn-glycerol 3-phosphate → ACP + 1,2-ditetradecanoyl-sn-glycerol 3-phosphate | cytosol | 2.3.1.51 | bin33.fa_assembly.RAST.CDS.1178 | -
CDP-diacylglycerol synthetase (n-C14:0) | CTP + 1,2-ditetradecanoyl-sn-glycerol 3-phosphate → PPi + H+ + CDP-1,2-ditetradecanoylglycerol | cytosol | 2.7.7.41 | bin33.fa_assembly.RAST.CDS.678_mRNA and bin33.fa_assembly.RAST.CDS.678 | -
Phosphatidylserine syntase (n-C14:0) | L-Serine + CDP-1,2-ditetradecanoylglycerol → CMP + 2 H+ + phosphatidylserine ditetradecanoyl | cytosol | 2.7.8.8 | bin33.fa_assembly.RAST.CDS.1360_mRNA and bin33.fa_assembly.RAST.CDS.1360 | -
Phosphatidylglycerol synthase (n-C14:0) | Glycerol-3-phosphate + CDP-1,2-ditetradecanoylglycerol ⇌ CMP + Phosphatidylglycerophosphate ditetradecanoyl | cytosol | 2.7.8.5 | bin33.fa_assembly.RAST.CDS.1603_mRNA and bin33.fa_assembly.RAST.CDS.2009_mRNA and bin33.fa_assembly.RAST.CDS.2009 and bin33.fa_assembly.RAST.CDS.1603 | -
Glycerophosphodiester phosphodiesterase (Glycerophosphoglycerol) | H2O + Glycerophosphoglycerol → H+ + Glycerol-3-phosphate + Glycerol | cytosol | 3.1.4.46 | bin33.fa_assembly.RAST.CDS.2246 and bin33.fa_assembly.RAST.CDS.2246_mRNA | -
Phosphatidylglycerol synthase (n-C16:0) | Glycerol-3-phosphate + CDP-1,2-dihexadecanoylglycerol ⇌ CMP + Phosphatidylglycerophosphate dihexadecanoyl | cytosol | 2.7.8.5 | bin33.fa_assembly.RAST.CDS.1603_mRNA and bin33.fa_assembly.RAST.CDS.2009_mRNA and bin33.fa_assembly.RAST.CDS.2009 and bin33.fa_assembly.RAST.CDS.1603 | -
Phosphatidylglycerol synthase (n-C18:1) | Glycerol-3-phosphate + CDP-1,2-dioctadec-11-enoylglycerol ⇌ CMP + Phosphatidylglycerophosphate dioctadec-11-enoyl | cytosol | 2.7.8.5 | bin33.fa_assembly.RAST.CDS.1603_mRNA and bin33.fa_assembly.RAST.CDS.2009_mRNA and bin33.fa_assembly.RAST.CDS.2009 and bin33.fa_assembly.RAST.CDS.1603 | -
glycerol-3-phosphate acyltransferase (C12:0) | Glycerol-3-phosphate + Dodecanoyl-ACP → ACP + 1-dodecanoyl-sn-glycerol 3-phosphate | cytosol | 2.3.1.15 | bin33.fa_assembly.RAST.CDS.68_mRNA and bin33.fa_assembly.RAST.CDS.68 | -
1-tetradecanoyl-sn-glycerol 3-phosphate O-acyltransferase (n-C12:0) | H+ + Dodecanoyl-ACP + 1-dodecanoyl-sn-glycerol 3-phosphate → ACP + 1,2-didodecanoyl-sn-glycerol 3-phosphate | cytosol | 2.3.1.51 | bin33.fa_assembly.RAST.CDS.1178 | -
CDP-diacylglycerol synthetase (n-C12:0) | CTP + 1,2-didodecanoyl-sn-glycerol 3-phosphate → PPi + H+ + CDP-1,2-didodecanoylglycerol | cytosol | 2.7.7.41 | bin33.fa_assembly.RAST.CDS.678_mRNA and bin33.fa_assembly.RAST.CDS.678 | -
Phosphatidylserine syntase (n-C12:0) | L-Serine + CDP-1,2-didodecanoylglycerol → CMP + 2 H+ + phosphatidylserine didodecanoyl | cytosol | 2.7.8.8 | bin33.fa_assembly.RAST.CDS.1360_mRNA and bin33.fa_assembly.RAST.CDS.1360 | -
Phosphatidylglycerol synthase (n-C12:0) | Glycerol-3-phosphate + CDP-1,2-didodecanoylglycerol ⇌ CMP + Phosphatidylglycerophosphate didodecanoyl | cytosol | 2.7.8.5 | bin33.fa_assembly.RAST.CDS.1603_mRNA and bin33.fa_assembly.RAST.CDS.2009_mRNA and bin33.fa_assembly.RAST.CDS.2009 and bin33.fa_assembly.RAST.CDS.1603 | -
Phosphatidylglycerol synthase (n-C18:0) | Glycerol-3-phosphate + CDP-1,2-dioctadecanoylglycerol ⇌ CMP + Phosphatidylglycerophosphate dioctadecanoyl | cytosol | 2.7.8.5 | bin33.fa_assembly.RAST.CDS.1603_mRNA and bin33.fa_assembly.RAST.CDS.2009_mRNA and bin33.fa_assembly.RAST.CDS.2009 and bin33.fa_assembly.RAST.CDS.1603 | -
phosphatidylglycerol phosphate phosphatase (n-C18:0) | H2O + Phosphatidylglycerophosphate dioctadecanoyl → Phosphate + H+ + Phosphatidylglycerol dioctadecanoyl | cytosol | 3.1.3.27 | - | -
Phosphatidylglycerol synthase (n-C14:1) | Glycerol-3-phosphate + CDP-1,2-ditetradec-7-enoylglycerol ⇌ CMP + Phosphatidylglycerophosphate ditetradec-7-enoyl | cytosol | 2.7.8.5 | bin33.fa_assembly.RAST.CDS.1603_mRNA and bin33.fa_assembly.RAST.CDS.2009_mRNA and bin33.fa_assembly.RAST.CDS.2009 and bin33.fa_assembly.RAST.CDS.1603 | -
Glycerophosphodiester phosphodiesterase (Glycerophosphoserine) | H2O + Glycerophosphoserine ⇌ L-Serine + H+ + Glycerol-3-phosphate | cytosol | 3.1.4.46 | bin33.fa_assembly.RAST.CDS.2246 and bin33.fa_assembly.RAST.CDS.2246_mRNA | -
Phosphatidylserine syntase (n-C16:1) | L-Serine + CDP-1,2-dihexadec-9-enoylglycerol → CMP + 2 H+ + phosphatidylserine dihexadec-9-enoyl | cytosol | 2.7.8.8 | bin33.fa_assembly.RAST.CDS.1360_mRNA and bin33.fa_assembly.RAST.CDS.1360 | -
Phosphatidylserine syntase (n-C18:0) | L-Serine + CDP-1,2-dioctadecanoylglycerol → CMP + 2 H+ + phosphatidylserine dioctadecanoyl | cytosol | 2.7.8.8 | bin33.fa_assembly.RAST.CDS.1360_mRNA and bin33.fa_assembly.RAST.CDS.1360 | -
Phosphatidylserine decarboxylase (n-C18:0) | 2 H+ + phosphatidylserine dioctadecanoyl → CO2 + phosphatidylethanolamine dioctadecanoyl | cytosol | 4.1.1.65 | - | -
Phosphatidylserine syntase (n-C18:1) | L-Serine + CDP-1,2-dioctadec-11-enoylglycerol → CMP + 2 H+ + phosphatidylserine dioctadec-11-enoyl | cytosol | 2.7.8.8 | bin33.fa_assembly.RAST.CDS.1360_mRNA and bin33.fa_assembly.RAST.CDS.1360 | -
Phosphatidylserine syntase (n-C14:1) | L-Serine + CDP-1,2-ditetradec-7-enoylglycerol → CMP + 2 H+ + phosphatidylserine ditetradec-7-enoyl | cytosol | 2.7.8.8 | bin33.fa_assembly.RAST.CDS.1360_mRNA and bin33.fa_assembly.RAST.CDS.1360 | -
Phosphatidylserine syntase (n-C16:0) | L-Serine + CDP-1,2-dihexadecanoylglycerol → CMP + 2 H+ + phosphatidylserine dihexadecanoyl | cytosol | 2.7.8.8 | bin33.fa_assembly.RAST.CDS.1360_mRNA and bin33.fa_assembly.RAST.CDS.1360 | -
glycerol-3-phosphate acyltransferase (C14:1) | 2 H+ + Glycerol-3-phosphate + Tetradecenoyl-ACP → ACP + 1-tetradec-7-enoyl-sn-glycerol 3-phosphate | cytosol | 2.3.1.15 | bin33.fa_assembly.RAST.CDS.68_mRNA and bin33.fa_assembly.RAST.CDS.68 | -
1-tetradec-7-enoyl-sn-glycerol 3-phosphate O-acyltransferase (n-C14:1) | H+ + Tetradecenoyl-ACP + 1-tetradec-7-enoyl-sn-glycerol 3-phosphate → ACP + 1,2-ditetradec-7-enoyl-sn-glycerol 3-phosphate | cytosol | 2.3.1.51 | bin33.fa_assembly.RAST.CDS.1178 | -
CDP-diacylglycerol synthetase (n-C14:1) | CTP + 1,2-ditetradec-7-enoyl-sn-glycerol 3-phosphate → PPi + H+ + CDP-1,2-ditetradec-7-enoylglycerol | cytosol | 2.7.7.41 | bin33.fa_assembly.RAST.CDS.678_mRNA and bin33.fa_assembly.RAST.CDS.678 | -
glycerol-3-phosphate acyltransferase (C16:0) | 2 H+ + Glycerol-3-phosphate + Palmitoyl-ACP → ACP + 1-hexadecanoyl-sn-glycerol 3-phosphate | cytosol | 2.3.1.15 | bin33.fa_assembly.RAST.CDS.68_mRNA and bin33.fa_assembly.RAST.CDS.68 | -
1-hexadecanoyl-sn-glycerol 3-phosphate O-acyltransferase (n-C16:0) | H+ + Palmitoyl-ACP + 1-hexadecanoyl-sn-glycerol 3-phosphate → ACP + 1,2-dihexadecanoyl-sn-glycerol 3-phosphate | cytosol | 2.3.1.51 | bin33.fa_assembly.RAST.CDS.1178 | -
CDP-diacylglycerol synthetase (n-C16:0) | CTP + 1,2-dihexadecanoyl-sn-glycerol 3-phosphate → PPi + H+ + CDP-1,2-dihexadecanoylglycerol | cytosol | 2.7.7.41 | bin33.fa_assembly.RAST.CDS.678_mRNA and bin33.fa_assembly.RAST.CDS.678 | -
Phosphatidylglycerol synthase (n-C16:1) | Glycerol-3-phosphate + CDP-1,2-dihexadec-9-enoylglycerol ⇌ CMP + Phosphatidylglycerophosphate dihexadec-9-enoyl | cytosol | 2.7.8.5 | bin33.fa_assembly.RAST.CDS.1603_mRNA and bin33.fa_assembly.RAST.CDS.2009_mRNA and bin33.fa_assembly.RAST.CDS.2009 and bin33.fa_assembly.RAST.CDS.1603 | -
glycerol-3-phosphate acyltransferase (C18:0) | H+ + Glycerol-3-phosphate + Octadecanoyl-ACP → ACP + 1-octadecanoyl-sn-glycerol 3-phosphate | cytosol | 2.3.1.15 | - | -
1-octadecanoyl-sn-glycerol 3-phosphate O-acyltransferase (n-C18:0) | 2 H+ + Octadecanoyl-ACP + 1-octadecanoyl-sn-glycerol 3-phosphate → ACP + 1,2-dioctadecanoyl-sn-glycerol 3-phosphate | cytosol | 2.3.1.51 | bin33.fa_assembly.RAST.CDS.1178 | -
CDP-diacylglycerol synthetase (n-C18:0) | CTP + 1,2-dioctadecanoyl-sn-glycerol 3-phosphate → PPi + H+ + CDP-1,2-dioctadecanoylglycerol | cytosol | 2.7.7.41 | bin33.fa_assembly.RAST.CDS.678_mRNA and bin33.fa_assembly.RAST.CDS.678 | -
sn-Glycero-3-phosphocholine glycerophosphohydrolase | H2O + Glycerophosphocholine → H+ + Glycerol-3-phosphate + Choline | cytosol | 3.1.4.2, 3.1.4.46 | bin33.fa_assembly.RAST.CDS.2246 and bin33.fa_assembly.RAST.CDS.2246_mRNA | -
1-octadec-7-enoyl-sn-glycerol 3-phosphate O-acyltransferase (n-C18:1) | H+ + Octadecenoyl-ACP + 1-octadec-11-enoyl-sn-glycerol 3-phosphate → ACP + 1,2-dioctadec-11-enoyl-sn-glycerol 3-phosphate | cytosol | 2.3.1.51 | bin33.fa_assembly.RAST.CDS.1178 | -
CDP-diacylglycerol synthetase (n-C18:1) | CTP + 1,2-dioctadec-11-enoyl-sn-glycerol 3-phosphate → PPi + H+ + CDP-1,2-dioctadec-11-enoylglycerol | cytosol | 2.7.7.41 | bin33.fa_assembly.RAST.CDS.678_mRNA and bin33.fa_assembly.RAST.CDS.678 | -
sn-Glycero-3-phosphoethanolamine glycerophosphohydrolase | H2O + Glycerophosphoethanolamine → H+ + Glycerol-3-phosphate + Aminoethanol | cytosol | 3.1.4.2, 3.1.4.46 | bin33.fa_assembly.RAST.CDS.2246 and bin33.fa_assembly.RAST.CDS.2246_mRNA | -
1-hexadec-7-enoyl-sn-glycerol 3-phosphate O-acyltransferase (n-C16:1) | H+ + Hexadecenoyl-ACP + 1-hexadec-9-enoyl-sn-glycerol 3-phosphate → ACP + 1,2-dihexadec-9-enoyl-sn-glycerol 3-phosphate | cytosol | 2.3.1.51 | bin33.fa_assembly.RAST.CDS.1178 | -
CDP-diacylglycerol synthetase (n-C16:1) | CTP + 1,2-dihexadec-9-enoyl-sn-glycerol 3-phosphate → PPi + H+ + CDP-1,2-dihexadec-9-enoylglycerol | cytosol | 2.7.7.41 | bin33.fa_assembly.RAST.CDS.678_mRNA and bin33.fa_assembly.RAST.CDS.678 | -
sn-Glycerol-3-phosphate:NAD+ 2-oxidoreductase | NADH + H+ + Glycerone-phosphate → NAD + Glycerol-3-phosphate | cytosol | 1.1.1.8, 1.1.1.94 | - | -

Subsystem: Glycerophospholipid metabolism